A KEGG organism pathway
Organism: Leisingera sp. NJS201 (Prokaryotes > Bacteria > Alphaproteobacteria > Leisingera) (part 1 of 2)
Genes are placed on KEGG's reference pathway by orthology. The organism may not use every step.

Reaction sequence 1
Step 1: Pyruvate <=> (S)-2-Acetolactate. (S)-2-Acetolactate + CO2 <=> 2 Pyruvate (R00226, EC 2.2.1.6). Catalysed by acetolactate synthase I/II/III large subunit: ETW23_07510, ETW23_22770, ETW23_22970; acetolactate synthase I/III small subunit: ilvN (ETW23_07505).
Step 2: (S)-2-Acetolactate <=> 3-Hydroxy-3-methyl-2-oxobutanoic acid (R05071, EC 1.1.1.86). Catalysed by ketol-acid reductoisomerase: ilvC (ETW23_04835).
Step 3: 3-Hydroxy-3-methyl-2-oxobutanoic acid <=> (R)-2,3-Dihydroxy-3-methylbutanoate. (R)-2,3-Dihydroxy-3-methylbutanoate + NADP+ <=> 3-Hydroxy-3-methyl-2-oxobutanoic acid + NADPH + H+ (R04440, EC 1.1.1.86). Catalysed by ketol-acid reductoisomerase: ilvC.
Alternative to steps 2-3: (S)-2-Acetolactate => (R)-2,3-Dihydroxy-3-methylbutanoate. (R)-2,3-Dihydroxy-3-methylbutanoate + NADP+ <=> (S)-2-Acetolactate + NADPH + H+ (R04439, EC 1.1.1.86). Catalysed by ketol-acid reductoisomerase: ilvC.
Step 4: (R)-2,3-Dihydroxy-3-methylbutanoate <=> 3-Methyl-2-oxobutanoic acid. (R)-2,3-Dihydroxy-3-methylbutanoate <=> 3-Methyl-2-oxobutanoic acid + H2O (R04441, EC 4.2.1.9). Catalysed by dihydroxy-acid dehydratase: ETW23_02110.
Step 5: 3-Methyl-2-oxobutanoic acid <=> L-Valine. L-Valine + 2-Oxoglutarate <=> 3-Methyl-2-oxobutanoic acid + L-Glutamate (R01214, EC 2.6.1.42). Catalysed by branched-chain amino acid aminotransferase: ETW23_19720, ETW23_20265, ETW23_23415.
Step 6: New starting compound: 2-Oxobutanoate <=> (S)-2-Aceto-2-hydroxybutanoate. Pyruvate + 2-Oxobutanoate <=> (S)-2-Aceto-2-hydroxybutanoate + CO2 (R08648, EC 2.2.1.6). Catalysed by acetolactate synthase I/II/III large subunit: ETW23_07510, ETW23_22770, ETW23_22970; acetolactate synthase I/III small subunit: ilvN.
Step 7: (S)-2-Aceto-2-hydroxybutanoate <=> (R)-3-Hydroxy-3-methyl-2-oxopentanoate (R05069, EC 1.1.1.86). Catalysed by ketol-acid reductoisomerase: ilvC.
Step 8: (R)-3-Hydroxy-3-methyl-2-oxopentanoate <=> (R)-2,3-Dihydroxy-3-methylpentanoate. (R)-2,3-Dihydroxy-3-methylpentanoate + NADP+ <=> (R)-3-Hydroxy-3-methyl-2-oxopentanoate + NADPH + H+ (R05068, EC 1.1.1.86). Catalysed by ketol-acid reductoisomerase: ilvC.
Step 9: (R)-2,3-Dihydroxy-3-methylpentanoate <=> (S)-3-Methyl-2-oxopentanoic acid. (R)-2,3-Dihydroxy-3-methylpentanoate <=> (S)-3-Methyl-2-oxopentanoic acid + H2O (R05070, EC 4.2.1.9). Catalysed by dihydroxy-acid dehydratase: ETW23_02110.
Step 10: (S)-3-Methyl-2-oxopentanoic acid <=> L-Isoleucine. L-Isoleucine + 2-Oxoglutarate <=> (S)-3-Methyl-2-oxopentanoic acid + L-Glutamate (R02199, EC 2.6.1.42). Catalysed by branched-chain amino acid aminotransferase: ETW23_19720, ETW23_20265, ETW23_23415.

Reaction sequence 2
Step 1: Phosphoenolpyruvate + D-Erythrose 4-phosphate <=> 2-Dehydro-3-deoxy-D-arabino-heptonate 7-phosphate. Phosphoenolpyruvate + D-Erythrose 4-phosphate + H2O <=> 2-Dehydro-3-deoxy-D-arabino-heptonate 7-phosphate + Orthophosphate (R01826, EC 2.5.1.54). Catalysed by 3-deoxy-7-phosphoheptulonate synthase: ETW23_09510, ETW23_17650.
Step 2: 2-Dehydro-3-deoxy-D-arabino-heptonate 7-phosphate <=> 3-Dehydroquinate. 2-Dehydro-3-deoxy-D-arabino-heptonate 7-phosphate <=> 3-Dehydroquinate + Orthophosphate (R03083, EC 4.2.3.4). Catalysed by 3-dehydroquinate synthase: ETW23_10960.
Step 3: 3-Dehydroquinate <=> 3-Dehydroshikimate. 3-Dehydroquinate <=> 3-Dehydroshikimate + H2O (R03084, EC 4.2.1.10). Catalysed by 3-dehydroquinate dehydratase II: aroQ (ETW23_09865).
Step 4: 3-Dehydroshikimate <=> Shikimate. Shikimate + NADP+ <=> 3-Dehydroshikimate + NADPH + H+ (R02413, EC 1.1.1.25). Catalysed by shikimate dehydrogenase: ETW23_20165.
Step 5: Shikimate <=> Shikimate 3-phosphate. ATP + Shikimate <=> ADP + Shikimate 3-phosphate (R02412, EC 2.7.1.71). Catalysed by shikimate kinase: ETW23_10965.
Step 6: Shikimate 3-phosphate <=> 5-O-(1-Carboxyvinyl)-3-phosphoshikimate. Phosphoenolpyruvate + Shikimate 3-phosphate <=> Orthophosphate + 5-O-(1-Carboxyvinyl)-3-phosphoshikimate (R03460, EC 2.5.1.19). Catalysed by 3-phosphoshikimate 1-carboxyvinyltransferase: aroA (ETW23_01265).
Step 7: 5-O-(1-Carboxyvinyl)-3-phosphoshikimate <=> Chorismate. 5-O-(1-Carboxyvinyl)-3-phosphoshikimate <=> Chorismate + Orthophosphate (R01714, EC 4.2.3.5). Catalysed by chorismate synthase: ETW23_19695.

Reaction sequence 3
Step 1: D-Glucose 1-phosphate <=> dTDP-glucose. dTTP + D-Glucose 1-phosphate <=> Diphosphate + dTDP-glucose (R02328, EC 2.7.7.24). Catalysed by glucose-1-phosphate thymidylyltransferase: rfbA (ETW23_23485).
Step 2: dTDP-glucose <=> dTDP-4-oxo-6-deoxy-D-glucose. dTDP-glucose <=> dTDP-4-oxo-6-deoxy-D-glucose + H2O (R06513, EC 4.2.1.46). Catalysed by dTDP-glucose 4,6-dehydratase: rfbB (ETW23_23470).
Step 3: dTDP-4-oxo-6-deoxy-D-glucose <=> dTDP-4-dehydro-beta-L-rhamnose (R06514, EC 5.1.3.13). Catalysed by dTDP-4-dehydrorhamnose 3,5-epimerase: rfbC (ETW23_23465).
Step 4: dTDP-4-dehydro-beta-L-rhamnose <=> dTDP-L-rhamnose. dTDP-L-rhamnose + NADP+ <=> dTDP-4-dehydro-beta-L-rhamnose + NADPH + H+ (R02777, EC 1.1.1.133). Catalysed by dTDP-4-dehydrorhamnose reductase: rfbD (ETW23_23480).

Reaction sequence 4
Step 1: L-Serine <=> O-Acetyl-L-serine. L-Serine + Acetyl-CoA <=> O-Acetyl-L-serine + CoA (R00586, EC 2.3.1.30). Catalysed by serine O-acetyltransferase: cysE (ETW23_10330).
Step 2: O-Acetyl-L-serine + Hydrogen sulfide <=> L-Cysteine. O-Acetyl-L-serine + Hydrogen sulfide <=> L-Cysteine + Acetate (R00897, EC 2.5.1.47). Catalysed by cysteine synthase: cysK (ETW23_10325), ETW23_11025.

Reaction sequence 5 (genes listed for only part of it)
Step 1: Dimethylallyl diphosphate + Isopentenyl diphosphate <=> Geranyl diphosphate. Dimethylallyl diphosphate + Isopentenyl diphosphate <=> Diphosphate + Geranyl diphosphate (R01658, EC 2.5.1.1). Catalysed by farnesyl diphosphate synthase: ETW23_19745.
Step 2: Geranyl diphosphate + Isopentenyl diphosphate <=> trans,trans-Farnesyl diphosphate. Geranyl diphosphate + Isopentenyl diphosphate <=> Diphosphate + trans,trans-Farnesyl diphosphate (R02003, EC 2.5.1.10). Catalysed by farnesyl diphosphate synthase: ETW23_19745.
Step 3: trans,trans-Farnesyl diphosphate + Isopentenyl diphosphate <=> Geranylgeranyl diphosphate. Reaction R02061. No gene is listed for this step.

Reaction sequence 6 (genes listed for only part of it)
Step 1: L-Glutamate <=> L-Glutamyl-tRNA(Glu). tRNA(Glu) + L-Glutamate + ATP <=> L-Glutamyl-tRNA(Glu) + Diphosphate + AMP (R05578, EC 6.1.1.17). Catalysed by glutamyl-tRNA synthetase: ETW23_01615, ETW23_10080.
Step 2: L-Glutamyl-tRNA(Glu) <=> (S)-4-Amino-5-oxopentanoate. Reaction R04109. No gene is listed for this step.
Step 3: (S)-4-Amino-5-oxopentanoate <=> 5-Aminolevulinate. 5-Aminolevulinate <=> (S)-4-Amino-5-oxopentanoate (R02272, EC 5.4.3.8). Catalysed by glutamate-1-semialdehyde 2,1-aminomutase: ETW23_15650.
Step 4: 5-Aminolevulinate <=> Porphobilinogen. 2 5-Aminolevulinate <=> Porphobilinogen + 2 H2O (R00036, EC 4.2.1.24). Catalysed by porphobilinogen synthase: hemB (ETW23_09105).
Step 5: Porphobilinogen <=> Hydroxymethylbilane. 4 Porphobilinogen + H2O <=> Hydroxymethylbilane + 4 Ammonia (R00084, EC 2.5.1.61). Catalysed by hydroxymethylbilane synthase: ETW23_16570.
Step 6: Hydroxymethylbilane <=> Uroporphyrinogen III. Hydroxymethylbilane <=> Uroporphyrinogen III + H2O (R03165, EC 4.2.1.75). Catalysed by uroporphyrinogen-III synthase: ETW23_19995.
Step 7: Uroporphyrinogen III <=> Coproporphyrinogen III. Uroporphyrinogen III <=> Coproporphyrinogen III + 4 CO2 (R03197, EC 4.1.1.37). Catalysed by uroporphyrinogen decarboxylase: ETW23_16565.
Step 8: Coproporphyrinogen III <=> Protoporphyrinogen IX. Coproporphyrinogen III + Oxygen <=> Protoporphyrinogen IX + 2 CO2 + 2 H2O (R03220, EC 1.3.3.3). Catalysed by coproporphyrinogen III oxidase: ETW23_16600. Alternatively: Coproporphyrinogen III + 2 S-Adenosyl-L-methionine <=> Protoporphyrinogen IX + 2 CO2 + 2 L-Methionine + 2 5'-Deoxyadenosine (R06895, EC 1.3.98.3). Catalysed by oxygen-independent coproporphyrinogen III oxidase: hemN (ETW23_16715), hemN (ETW23_20600).
Step 9: Protoporphyrinogen IX => Protoporphyrin. Protoporphyrinogen IX + 3 Acceptor <=> Protoporphyrin + 3 Reduced acceptor (R12605, EC 1.3.99.-). Catalysed by protoporphyrinogen IX oxidase: ETW23_20175.
Step 10: Protoporphyrin <=> Heme. Protoporphyrin + Fe2+ <=> Heme + 2 H+ (R00310, EC 4.98.1.1). Catalysed by protoporphyrin/coproporphyrin ferrochelatase: ETW23_20375.

Reaction sequence 7 (genes listed for only part of it)
Step 1: GTP <=> 2,5-Diamino-6-(5-phospho-D-ribosylamino)pyrimidin-4(3H)-one. GTP + 4 H2O <=> Formate + 2,5-Diamino-6-(5-phospho-D-ribosylamino)pyrimidin-4(3H)-one + 2 Orthophosphate (R00425, EC 3.5.4.25). Catalysed by GTP cyclohydrolase II: ribA (ETW23_21005); 3,4-dihydroxy 2-butanone 4-phosphate synthase / GTP cyclohydrolase II: ribB (ETW23_05590).
Step 2: 2,5-Diamino-6-(5-phospho-D-ribosylamino)pyrimidin-4(3H)-one <=> 5-Amino-6-(5'-phosphoribosylamino)uracil. 2,5-Diamino-6-(5-phospho-D-ribosylamino)pyrimidin-4(3H)-one + H2O <=> 5-Amino-6-(5'-phosphoribosylamino)uracil + Ammonia (R03459, EC 3.5.4.26). Catalysed by diaminohydroxyphosphoribosylaminopyrimidine deaminase / 5-amino-6-(5-phosphoribosylamino)uracil reductase: ribD (ETW23_05555).
Step 3: 5-Amino-6-(5'-phosphoribosylamino)uracil <=> 5-Amino-6-(5'-phospho-D-ribitylamino)uracil. 5-Amino-6-(5'-phospho-D-ribitylamino)uracil + NADP+ <=> 5-Amino-6-(5'-phosphoribosylamino)uracil + NADPH + H+ (R03458, EC 1.1.1.193). Catalysed by diaminohydroxyphosphoribosylaminopyrimidine deaminase / 5-amino-6-(5-phosphoribosylamino)uracil reductase: ribD.
Step 4: 5-Amino-6-(5'-phospho-D-ribitylamino)uracil <=> 5-Amino-6-(1-D-ribitylamino)uracil. Reaction R07280. No gene is listed for this step.
Step 5: New starting compound: D-Ribulose 5-phosphate <=> L-3,4-Dihydroxybutan-2-one 4-phosphate. D-Ribulose 5-phosphate <=> L-3,4-Dihydroxybutan-2-one 4-phosphate + Formate (R07281, EC 4.1.99.12). Catalysed by 3,4-dihydroxy 2-butanone 4-phosphate synthase / GTP cyclohydrolase II: ribB.
Step 6: 5-Amino-6-(1-D-ribitylamino)uracil + L-3,4-Dihydroxybutan-2-one 4-phosphate <=> 6,7-Dimethyl-8-(D-ribityl)lumazine. 5-Amino-6-(1-D-ribitylamino)uracil + L-3,4-Dihydroxybutan-2-one 4-phosphate <=> 6,7-Dimethyl-8-(D-ribityl)lumazine + 2 H2O + Orthophosphate (R04457, EC 2.5.1.78). Catalysed by 6,7-dimethyl-8-ribityllumazine synthase: ETW23_05595, ETW23_19675.
Step 7: 6,7-Dimethyl-8-(D-ribityl)lumazine <=> Riboflavin. 2 6,7-Dimethyl-8-(D-ribityl)lumazine <=> Riboflavin + 5-Amino-6-(1-D-ribitylamino)uracil (R00066, EC 2.5.1.9). Catalysed by riboflavin synthase: ETW23_05575.
Step 8: Riboflavin <=> FMN. ATP + Riboflavin <=> ADP + FMN (R00549, EC 2.7.1.26). Catalysed by riboflavin kinase / FMN adenylyltransferase: ETW23_13735.
Step 9: FMN <=> FAD. ATP + FMN <=> Diphosphate + FAD (R00161, EC 2.7.7.2). Catalysed by riboflavin kinase / FMN adenylyltransferase: ETW23_13735.

Reaction sequence 8 (genes listed for only part of it)
Step 1: D-Glyceraldehyde 3-phosphate + Pyruvate <=> 1-Deoxy-D-xylulose 5-phosphate. Reaction R05636. No gene is listed for this step.
Step 2: 1-Deoxy-D-xylulose 5-phosphate <=> 2-C-Methyl-D-erythritol 4-phosphate. 2-C-Methyl-D-erythritol 4-phosphate + NADP+ <=> 1-Deoxy-D-xylulose 5-phosphate + NADPH + H+ (R05688, EC 1.1.1.267). Catalysed by 1-deoxy-D-xylulose-5-phosphate reductoisomerase: ETW23_08755.
Step 3: 2-C-Methyl-D-erythritol 4-phosphate <=> 4-(Cytidine 5'-diphospho)-2-C-methyl-D-erythritol. 2-C-Methyl-D-erythritol 4-phosphate + CTP <=> 4-(Cytidine 5'-diphospho)-2-C-methyl-D-erythritol + Diphosphate (R05633, EC 2.7.7.60). Catalysed by 2-C-methyl-D-erythritol 4-phosphate cytidylyltransferase / 2-C-methyl-D-erythritol 2,4-cyclodiphosphate synthase: ETW23_09020.
Step 4: 4-(Cytidine 5'-diphospho)-2-C-methyl-D-erythritol <=> 2-Phospho-4-(cytidine 5'-diphospho)-2-C-methyl-D-erythritol. 4-(Cytidine 5'-diphospho)-2-C-methyl-D-erythritol + ATP <=> 2-Phospho-4-(cytidine 5'-diphospho)-2-C-methyl-D-erythritol + ADP (R05634, EC 2.7.1.148). Catalysed by 4-diphosphocytidyl-2-C-methyl-D-erythritol kinase: ETW23_16260.
Step 5: 2-Phospho-4-(cytidine 5'-diphospho)-2-C-methyl-D-erythritol <=> 2-C-Methyl-D-erythritol 2,4-cyclodiphosphate. 2-Phospho-4-(cytidine 5'-diphospho)-2-C-methyl-D-erythritol <=> 2-C-Methyl-D-erythritol 2,4-cyclodiphosphate + CMP (R05637, EC 4.6.1.12). Catalysed by 2-C-methyl-D-erythritol 4-phosphate cytidylyltransferase / 2-C-methyl-D-erythritol 2,4-cyclodiphosphate synthase: ETW23_09020.
Step 6: 2-C-Methyl-D-erythritol 2,4-cyclodiphosphate <=> 1-Hydroxy-2-methyl-2-butenyl 4-diphosphate. 2-C-Methyl-D-erythritol 2,4-cyclodiphosphate + 2 Reduced ferredoxin <=> 1-Hydroxy-2-methyl-2-butenyl 4-diphosphate + H2O + 2 Oxidized ferredoxin (R08689, EC 1.17.7.1). Catalysed by (E)-4-hydroxy-3-methylbut-2-enyl-diphosphate synthase: ETW23_07435. Alternatively: 1-Hydroxy-2-methyl-2-butenyl 4-diphosphate + H2O + Oxidized flavodoxin <=> 2-C-Methyl-D-erythritol 2,4-cyclodiphosphate + Reduced flavodoxin (R10859, EC 1.17.7.3). Catalysed by (E)-4-hydroxy-3-methylbut-2-enyl-diphosphate synthase: ETW23_07435.
Step 7: 1-Hydroxy-2-methyl-2-butenyl 4-diphosphate <=> Isopentenyl diphosphate. 1-Hydroxy-2-methyl-2-butenyl 4-diphosphate + 2 Reduced ferredoxin + 2 H+ <=> Isopentenyl diphosphate + 2 Oxidized ferredoxin + H2O (R05884, EC 1.17.7.4). Catalysed by 4-hydroxy-3-methylbut-2-en-1-yl diphosphate reductase: ETW23_18135.
Step 8: Isopentenyl diphosphate <=> Dimethylallyl diphosphate (R01123, EC 5.3.3.2). Catalysed by isopentenyl-diphosphate Delta-isomerase: ETW23_21325.

Reaction sequence 9 (genes listed for only part of it)
Step 1: 5-Phospho-alpha-D-ribose 1-diphosphate <=> 1-(5-Phospho-D-ribosyl)-ATP. 1-(5-Phospho-D-ribosyl)-ATP + Diphosphate <=> ATP + 5-Phospho-alpha-D-ribose 1-diphosphate (R01071, EC 2.4.2.17). Catalysed by ATP phosphoribosyltransferase: ETW23_14125; ATP phosphoribosyltransferase regulatory subunit: ETW23_14120.
Step 2: 1-(5-Phospho-D-ribosyl)-ATP <=> Phosphoribosyl-AMP. 1-(5-Phospho-D-ribosyl)-ATP + H2O <=> Phosphoribosyl-AMP + Diphosphate (R04035, EC 3.6.1.31). Catalysed by phosphoribosyl-ATP pyrophosphohydrolase: ETW23_06240.
Step 3: Phosphoribosyl-AMP <=> 5-(5-Phospho-D-ribosylaminoformimino)-1-(5-phosphoribosyl)-imidazole-4-carboxamide. Reaction R04037. No gene is listed for this step.
Step 4: 5-(5-Phospho-D-ribosylaminoformimino)-1-(5-phosphoribosyl)-imidazole-4-carboxamide <=> N-(5'-Phospho-D-1'-ribulosylformimino)-5-amino-1-(5''-phospho-D-ribosyl)-4-imidazolecarboxamide (R04640, EC 5.3.1.16). Catalysed by phosphoribosylformimino-5-aminoimidazole carboxamide ribotide isomerase: hisA (ETW23_06265), ETW23_10445.
Step 5: N-(5'-Phospho-D-1'-ribulosylformimino)-5-amino-1-(5''-phospho-D-ribosyl)-4-imidazolecarboxamide <=> D-erythro-1-(Imidazol-4-yl)glycerol 3-phosphate. N-(5'-Phospho-D-1'-ribulosylformimino)-5-amino-1-(5''-phospho-D-ribosyl)-4-imidazolecarboxamide + L-Glutamine <=> D-erythro-1-(Imidazol-4-yl)glycerol 3-phosphate + 1-(5'-Phosphoribosyl)-5-amino-4-imidazolecarboxamide + L-Glutamate (R04558, EC 4.3.2.10). Catalysed by imidazole glycerol-phosphate synthase subunit HisF: hisF (ETW23_06245); imidazole glycerol-phosphate synthase subunit HisH: hisH (ETW23_06290).
Step 6: D-erythro-1-(Imidazol-4-yl)glycerol 3-phosphate <=> 3-(Imidazol-4-yl)-2-oxopropyl phosphate. Reaction R03457. No gene is listed for this step.
Step 7: 3-(Imidazol-4-yl)-2-oxopropyl phosphate <=> L-Histidinol phosphate. L-Histidinol phosphate + 2-Oxoglutarate <=> 3-(Imidazol-4-yl)-2-oxopropyl phosphate + L-Glutamate (R03243, EC 2.6.1.9). Catalysed by histidinol-phosphate aminotransferase: ETW23_13120, ETW23_22690.
Step 8: L-Histidinol phosphate <=> L-Histidinol. Reaction R03013. No gene is listed for this step.
Step 9: L-Histidinol <=> L-Histidinal. L-Histidinol + NAD+ <=> L-Histidinal + NADH + H+ (R03012, EC 1.1.1.23). Catalysed by histidinol dehydrogenase: hisD (ETW23_00560).
Step 10: L-Histidinal <=> L-Histidine. L-Histidinal + H2O + NAD+ <=> L-Histidine + NADH + H+ (R01163, EC 1.1.1.23). Catalysed by histidinol dehydrogenase: hisD.

Reaction sequence 10 (genes listed for only part of it)
Step 1: L-Aspartate <=> 4-Phospho-L-aspartate. ATP + L-Aspartate <=> ADP + 4-Phospho-L-aspartate (R00480, EC 2.7.2.4). Catalysed by aspartate kinase: ETW23_12825, ETW23_22380.
Step 2: 4-Phospho-L-aspartate <=> L-Aspartate 4-semialdehyde. L-Aspartate 4-semialdehyde + Orthophosphate + NADP+ <=> 4-Phospho-L-aspartate + NADPH + H+ (R02291, EC 1.2.1.11). Catalysed by aspartate-semialdehyde dehydrogenase: ETW23_00010.
Step 3: L-Aspartate 4-semialdehyde <=> (2S,4S)-4-Hydroxy-2,3,4,5-tetrahydrodipicolinate. L-Aspartate 4-semialdehyde + Pyruvate <=> (2S,4S)-4-Hydroxy-2,3,4,5-tetrahydrodipicolinate + H2O (R10147, EC 4.3.3.7). Catalysed by 4-hydroxy-tetrahydrodipicolinate synthase: ETW23_02370, ETW23_22565, ETW23_23175.
Step 4: (2S,4S)-4-Hydroxy-2,3,4,5-tetrahydrodipicolinate <=> 2,3,4,5-Tetrahydrodipicolinate. 2,3,4,5-Tetrahydrodipicolinate + NAD+ + H2O <=> (2S,4S)-4-Hydroxy-2,3,4,5-tetrahydrodipicolinate + NADH + H+ (R04198, EC 1.17.1.8). Catalysed by 4-hydroxy-tetrahydrodipicolinate reductase: ETW23_19265. Alternatively: 2,3,4,5-Tetrahydrodipicolinate + NADP+ + H2O <=> (2S,4S)-4-Hydroxy-2,3,4,5-tetrahydrodipicolinate + NADPH + H+ (R04199, EC 1.17.1.8). Catalysed by 4-hydroxy-tetrahydrodipicolinate reductase: ETW23_19265.
Step 5: 2,3,4,5-Tetrahydrodipicolinate <=> LL-2,6-Diaminoheptanedioate. Reaction R07613. No gene is listed for this step.
Step 6: LL-2,6-Diaminoheptanedioate <=> meso-2,6-Diaminoheptanedioate. Reaction R02735. No gene is listed for this step.
Step 7: meso-2,6-Diaminoheptanedioate <=> L-Lysine. meso-2,6-Diaminoheptanedioate <=> L-Lysine + CO2 (R00451, EC 4.1.1.20). Catalysed by diaminopimelate decarboxylase: lysA (ETW23_16180).

Reaction sequence 11
Step 1: Chorismate <=> Anthranilate. Chorismate + Ammonia <=> Anthranilate + Pyruvate + H2O (R00985, EC 4.1.3.27). Catalysed by anthranilate synthase component II: ETW23_10120. Alternatively: Chorismate + L-Glutamine <=> Anthranilate + Pyruvate + L-Glutamate (R00986, EC 4.1.3.27). Catalysed by anthranilate synthase component II: ETW23_10120.
Step 2: Anthranilate <=> N-(5-Phospho-D-ribosyl)anthranilate. N-(5-Phospho-D-ribosyl)anthranilate + Diphosphate <=> Anthranilate + 5-Phospho-alpha-D-ribose 1-diphosphate (R01073, EC 2.4.2.18). Catalysed by anthranilate phosphoribosyltransferase: trpD (ETW23_10115).
Step 3: N-(5-Phospho-D-ribosyl)anthranilate <=> 1-(2-Carboxyphenylamino)-1-deoxy-D-ribulose 5-phosphate (R03509, EC 5.3.1.24). Catalysed by phosphoribosylanthranilate isomerase: ETW23_03030.
Step 4: 1-(2-Carboxyphenylamino)-1-deoxy-D-ribulose 5-phosphate <=> Indoleglycerol phosphate. 1-(2-Carboxyphenylamino)-1-deoxy-D-ribulose 5-phosphate <=> Indoleglycerol phosphate + CO2 + H2O (R03508, EC 4.1.1.48). Catalysed by indole-3-glycerol phosphate synthase: trpC (ETW23_10105).
Step 5: Indoleglycerol phosphate <=> L-Tryptophan. L-Serine + Indoleglycerol phosphate <=> L-Tryptophan + D-Glyceraldehyde 3-phosphate + H2O (R02722, EC 4.2.1.20). Catalysed by tryptophan synthase alpha chain: ETW23_03060; tryptophan synthase beta chain: trpB (ETW23_03035).

Reaction sequence 12 (genes listed for only part of it)
Step 1: Acetyl-CoA + Oxaloacetate <=> Citrate. Citrate + CoA <=> Acetyl-CoA + H2O + Oxaloacetate (R00351, EC 2.3.3.1). Catalysed by citrate synthase: ETW23_10075.
Step 2: Citrate <=> cis-Aconitate. Citrate <=> cis-Aconitate + H2O (R01325, EC 4.2.1.3). Catalysed by aconitate hydratase: acnA (ETW23_10645).
Step 3: cis-Aconitate <=> Isocitrate. Isocitrate <=> cis-Aconitate + H2O (R01900, EC 4.2.1.3). Catalysed by aconitate hydratase: acnA.
Step 4: Isocitrate <=> Glyoxylate. Reaction R00479. No gene is listed for this step.
Step 5: Acetyl-CoA + Glyoxylate <=> (S)-Malate. (S)-Malate + CoA <=> Acetyl-CoA + H2O + Glyoxylate (R00472, EC 2.3.3.9). Catalysed by malate synthase: ETW23_06575.
Step 6: (S)-Malate <=> Oxaloacetate. (S)-Malate + NAD+ <=> Oxaloacetate + NADH + H+ (R00342, EC 1.1.1.37). Catalysed by malate dehydrogenase: mdh (ETW23_16095).

Reaction sequence 13 (genes listed for only part of it)
Step 1: Chorismate <=> 4-Hydroxybenzoate. Reaction R01302. No gene is listed for this step.
Step 2: 4-Hydroxybenzoate + all-trans-Polyprenyl diphosphate <=> 4-Hydroxy-3-polyprenylbenzoate. all-trans-Polyprenyl diphosphate + 4-Hydroxybenzoate <=> 4-Hydroxy-3-polyprenylbenzoate + Diphosphate (R05000, EC 2.5.1.39). Catalysed by 4-hydroxybenzoate polyprenyltransferase: ETW23_16475.
Step 3: 4-Hydroxy-3-polyprenylbenzoate <=> 2-Polyprenylphenol. Reaction R04985. No gene is listed for this step.
Step 4: 2-Polyprenylphenol <=> 2-Polyprenyl-6-hydroxyphenol. Reaction R08768. No gene is listed for this step.
Step 5: 2-Polyprenyl-6-hydroxyphenol <=> 2-Polyprenyl-6-methoxyphenol. 2-Polyprenyl-6-hydroxyphenol + S-Adenosyl-L-methionine <=> 2-Polyprenyl-6-methoxyphenol + S-Adenosyl-L-homocysteine (R08769, EC 2.1.1.222). Catalysed by 2-polyprenyl-6-hydroxyphenyl methylase / 3-demethylubiquinone-9 3-methyltransferase: ubiG (ETW23_20405).
Step 6: 2-Polyprenyl-6-methoxyphenol <=> 2-Methoxy-6-all-trans-polyprenyl-1,4-benzoquinol. 2-Polyprenyl-6-methoxyphenol + Oxygen <=> 2-Methoxy-6-all-trans-polyprenyl-1,4-benzoquinol + H2O (R12658, EC 1.14.13.-). Catalysed by 2-octaprenyl-6-methoxyphenol hydroxylase: ETW23_04860, ETW23_21040.
Step 7: 2-Methoxy-6-all-trans-polyprenyl-1,4-benzoquinol <=> 5-Methoxy-2-methyl-3-(all-trans-polyprenyl)benzene-1,4-diol. S-Adenosyl-L-methionine + 2-Methoxy-6-all-trans-polyprenyl-1,4-benzoquinol <=> S-Adenosyl-L-homocysteine + 5-Methoxy-2-methyl-3-(all-trans-polyprenyl)benzene-1,4-diol (R09737, EC 2.1.1.201). Catalysed by demethylmenaquinone methyltransferase / 2-methoxy-6-polyprenyl-1,4-benzoquinol methylase: ubiE (ETW23_19305).
Step 8: 5-Methoxy-2-methyl-3-(all-trans-polyprenyl)benzene-1,4-diol <=> 3-Demethylubiquinol. Reaction R12067. No gene is listed for this step.
Step 9: 3-Demethylubiquinol <=> Ubiquinol. S-Adenosyl-L-methionine + 3-Demethylubiquinol <=> S-Adenosyl-L-homocysteine + Ubiquinol (R12657, EC 2.1.1.64). Catalysed by 2-polyprenyl-6-hydroxyphenyl methylase / 3-demethylubiquinone-9 3-methyltransferase: ubiG.

Reaction sequence 14 (genes listed for only part of it)
Step 1: L-Aspartate <=> 4-Phospho-L-aspartate. Reaction R00480 (ETW23_12825, ETW23_22380), as in step 1 of reaction sequence 10.
Step 2: 4-Phospho-L-aspartate <=> L-Aspartate 4-semialdehyde. Reaction R02291 (ETW23_00010), as in step 2 of reaction sequence 10.
Step 3: L-Aspartate 4-semialdehyde <=> L-Homoserine. L-Homoserine + NAD+ <=> L-Aspartate 4-semialdehyde + NADH + H+ (R01773, EC 1.1.1.3). Catalysed by homoserine dehydrogenase: ETW23_05410. Alternatively: L-Homoserine + NADP+ <=> L-Aspartate 4-semialdehyde + NADPH + H+ (R01775, EC 1.1.1.3). Catalysed by homoserine dehydrogenase: ETW23_05410.
Step 4: L-Homoserine <=> O-Phospho-L-homoserine. Reaction R01771. No gene is listed for this step.
Step 5: O-Phospho-L-homoserine <=> L-Threonine. O-Phospho-L-homoserine + H2O <=> L-Threonine + Orthophosphate (R01466, EC 4.2.3.1). Catalysed by threonine synthase: ETW23_15495.

Reaction sequence 15 (genes listed for only part of it)
Step 1: Ammonia <=> L-Glutamine. ATP + L-Glutamate + Ammonia <=> ADP + Orthophosphate + L-Glutamine (R00253, EC 6.3.1.2). Catalysed by glutamine synthetase: ETW23_04295, ETW23_11980, ETW23_11990, ETW23_15695, ETW23_15800.
Step 2: L-Glutamine <=> Carbamoyl phosphate. 2 ATP + L-Glutamine + HCO3- + H2O <=> 2 ADP + Orthophosphate + L-Glutamate + Carbamoyl phosphate (R00575, EC 6.3.5.5). Catalysed by carbamoyl-phosphate synthase large subunit: carB (ETW23_13485); carbamoyl-phosphate synthase small subunit: carA (ETW23_04885).
Step 3: Carbamoyl phosphate <=> L-Citrulline. Carbamoyl phosphate + L-Ornithine <=> Orthophosphate + L-Citrulline (R01398, EC 2.1.3.3). Catalysed by ornithine carbamoyltransferase: argF (ETW23_13305).
Step 4: L-Citrulline <=> N-(L-Arginino)succinate. ATP + L-Citrulline + L-Aspartate <=> AMP + Diphosphate + N-(L-Arginino)succinate (R01954, EC 6.3.4.5). Catalysed by argininosuccinate synthase: ETW23_20285.
Step 5: N-(L-Arginino)succinate <=> L-Arginine. N-(L-Arginino)succinate <=> Fumarate + L-Arginine (R01086, EC 4.3.2.1). Catalysed by argininosuccinate lyase: argH (ETW23_16185).
Step 6: L-Arginine <=> CO2 + Ammonia. Reaction R13308. No gene is listed for this step.

Reaction sequence 16
Step 1: 3-Methyl-2-oxobutanoic acid + Acetyl-CoA <=> alpha-Isopropylmalate. alpha-Isopropylmalate + CoA <=> Acetyl-CoA + 3-Methyl-2-oxobutanoic acid + H2O (R01213, EC 2.3.3.13). Catalysed by 2-isopropylmalate synthase: ETW23_01575.
Step 2: alpha-Isopropylmalate <=> (2R,3S)-3-Isopropylmalate. alpha-Isopropylmalate <=> 2-Isopropylmaleate + H2O (R03968, EC 4.2.1.33). Catalysed by 3-isopropylmalate/(R)-2-methylmalate dehydratase large subunit: leuC (ETW23_01920). Then: (2R,3S)-3-Isopropylmalate <=> 2-Isopropylmaleate + H2O (R04001, EC 4.2.1.33). Catalysed by 3-isopropylmalate/(R)-2-methylmalate dehydratase large subunit: leuC.
Step 3: (2R,3S)-3-Isopropylmalate => 4-Methyl-2-oxopentanoate. (2R,3S)-3-Isopropylmalate + NAD+ <=> (2S)-2-Isopropyl-3-oxosuccinate + NADH + H+ (R04426, EC 1.1.1.85). Catalysed by 3-isopropylmalate dehydrogenase: leuB (ETW23_01895). Then: 4-Methyl-2-oxopentanoate + CO2 <=> (2S)-2-Isopropyl-3-oxosuccinate (R01652). Non-enzymatic.

Reaction sequence 17
Step 1: Chorismate <=> Prephenate (R01715, EC 5.4.99.5). Catalysed by chorismate mutase: ETW23_18350.
Step 2: Prephenate <=> Phenylpyruvate. Prephenate <=> Phenylpyruvate + H2O + CO2 (R01373, EC 4.2.1.51, 4.2.1.91). Catalysed by cyclohexadienyl dehydratase: ETW23_23070; prephenate dehydratase: ETW23_16750.
Step 3: Phenylpyruvate <=> L-Phenylalanine. L-Phenylalanine + 2-Oxoglutarate <=> Phenylpyruvate + L-Glutamate (R00694, EC 2.6.1.1, 2.6.1.9). Catalysed by aspartate aminotransferase: ETW23_12200, ETW23_23680; aspartate aminotransferase: ETW23_02145; histidinol-phosphate aminotransferase: ETW23_13120, ETW23_22690.

Reaction sequence 18 (genes listed for only part of it)
Step 1: L-Valine <=> 3-Methyl-2-oxobutanoic acid. Reaction R01214 (ETW23_19720, ETW23_20265, ETW23_23415), as in step 5 of reaction sequence 1.
Step 2: 3-Methyl-2-oxobutanoic acid <=> 2-Dehydropantoate. 5,10-Methylenetetrahydrofolate + 3-Methyl-2-oxobutanoic acid + H2O <=> Tetrahydrofolate + 2-Dehydropantoate (R01226, EC 2.1.2.11). Catalysed by 3-methyl-2-oxobutanoate hydroxymethyltransferase: panB (ETW23_21305).
Step 3: 2-Dehydropantoate <=> (R)-Pantoate. Reaction R02472. No gene is listed for this step.
Step 4: New starting compound: L-Aspartate <=> beta-Alanine. Reaction R00489. No gene is listed for this step.
Step 5: (R)-Pantoate + beta-Alanine <=> Pantothenate. ATP + (R)-Pantoate + beta-Alanine <=> AMP + Diphosphate + Pantothenate (R02473, EC 6.3.2.1). Catalysed by pantoate--beta-alanine ligase: ETW23_21310.

Further reactions
Delta7-Avenasterol <=> 5-Dehydroavenasterol. Delta7-Avenasterol + 2 Ferrocytochrome b5 + Oxygen + 2 H+ <=> 5-Dehydroavenasterol + 2 Ferricytochrome b5 + 2 H2O (R07486, EC 1.14.19.20). Catalysed by Delta7-sterol 5-desaturase: ETW23_11925.
Episterol <=> 5-Dehydroepisterol. Episterol + 2 Ferrocytochrome b5 + Oxygen + 2 H+ <=> 5-Dehydroepisterol + 2 Ferricytochrome b5 + 2 H2O (R07491, EC 1.14.19.20). Catalysed by Delta7-sterol 5-desaturase: ETW23_11925.
Acetyl-CoA <=> Acetoacetyl-CoA. 2 Acetyl-CoA <=> CoA + Acetoacetyl-CoA (R00238, EC 2.3.1.9). Catalysed by acetyl-CoA C-acetyltransferase: ETW23_08120, ETW23_15100, ETW23_16220, ETW23_19315, ETW23_21095.
5-Methylphenazine-1-carboxylate <=> Pyocyanine. 5-Methylphenazine-1-carboxylate + NADH + Oxygen <=> Pyocyanine + NAD+ + CO2 + H2O (R11346, EC 1.14.13.218). Catalysed by 5-methylphenazine-1-carboxylate 1-monooxygenase: ETW23_21320.
2-Phosphoglycolate <=> Glycolate. 2-Phosphoglycolate + H2O <=> Glycolate + Orthophosphate (R01334, EC 3.1.3.18). Catalysed by phosphoglycolate phosphatase: ETW23_00715, ETW23_05290, ETW23_06750.
Glycolate + Oxygen <=> Glyoxylate + Hydrogen peroxide (R00475, EC 1.1.3.15). Catalysed by glycolate dehydrogenase FAD-linked subunit: ETW23_01955; glycolate dehydrogenase FAD-binding subunit: ETW23_01960; glycolate dehydrogenase iron-sulfur subunit: glcF (ETW23_01965).
Glyoxylate + L-Glutamate <=> 2-Oxoglutarate + Glycine. Glycine + 2-Oxoglutarate <=> Glyoxylate + L-Glutamate (R00372, EC 2.6.1.44). Catalysed by alanine-glyoxylate transaminase / serine-glyoxylate transaminase / serine-pyruvate transaminase: ETW23_24100.
Glycine <=> L-Serine. 5,10-Methylenetetrahydrofolate + Glycine + H2O <=> Tetrahydrofolate + L-Serine (R00945, EC 2.1.2.1). Catalysed by glycine hydroxymethyltransferase: ETW23_00285, ETW23_08025.
L-Serine + Glyoxylate <=> Hydroxypyruvate + Glycine (R00588, EC 2.6.1.45). Catalysed by alanine-glyoxylate transaminase / serine-glyoxylate transaminase / serine-pyruvate transaminase: ETW23_24100.
Hydroxypyruvate <=> D-Glycerate. D-Glycerate + NAD+ <=> Hydroxypyruvate + NADH + H+ (R01388, EC 1.1.1.26, 1.1.1.81). Catalysed by glyoxylate reductase: ETW23_14350; glyoxylate/hydroxypyruvate reductase: ETW23_04310.
Hydroxypyruvate <=> D-Glycerate. D-Glycerate + NADP+ <=> Hydroxypyruvate + NADPH + H+ (R01392, EC 1.1.1.79, 1.1.1.81). Catalysed by glyoxylate/hydroxypyruvate reductase: ETW23_04310.
Glycine <=> Ammonia. Glycine + Tetrahydrofolate + NAD+ <=> 5,10-Methylenetetrahydrofolate + Ammonia + CO2 + NADH + H+ (R01221, EC 1.4.1.27). Catalysed by glycine cleavage system P protein (glycine dehydrogenase): gcvP (ETW23_14880); dihydrolipoyl dehydrogenase: lpdA (ETW23_10225), lpdA (ETW23_16145); glycine cleavage system T protein (aminomethyltransferase): ETW23_00180, tdm (ETW23_00235), gcvT (ETW23_14870), ETW23_23665; glycine cleavage system H protein: gcvH (ETW23_04300), gcvH (ETW23_14875).
Demethylmenaquinol <=> Menaquinol. Demethylmenaquinol + S-Adenosyl-L-methionine <=> Menaquinol + S-Adenosyl-L-homocysteine (R09736, EC 2.1.1.163). Catalysed by demethylmenaquinone methyltransferase / 2-methoxy-6-polyprenyl-1,4-benzoquinol methylase: ubiE.
D-Fructose 6-phosphate <=> D-Mannose 6-phosphate. D-Mannose 6-phosphate <=> D-Fructose 6-phosphate (R00772, EC 5.3.1.8). Catalysed by mannose-1-phosphate guanylyltransferase / mannose-6-phosphate isomerase: ETW23_21875.
D-Mannose 6-phosphate <=> D-Mannose 1-phosphate (R01818, EC 5.4.2.8). Catalysed by phosphomannomutase / phosphoglucomutase: ETW23_13370.
D-Mannose 1-phosphate <=> GDP-mannose. GTP + D-Mannose 1-phosphate <=> Diphosphate + GDP-mannose (R00885, EC 2.7.7.13). Catalysed by mannose-1-phosphate guanylyltransferase / mannose-6-phosphate isomerase: ETW23_21875.
Glycine <=> 5-Aminolevulinate. Succinyl-CoA + Glycine <=> 5-Aminolevulinate + CoA + CO2 (R00830, EC 2.3.1.37). Catalysed by 5-aminolevulinate synthase: hemA (ETW23_07425).
Uroporphyrinogen III <=> Precorrin 2. 2 S-Adenosyl-L-methionine + Uroporphyrinogen III <=> 2 S-Adenosyl-L-homocysteine + Precorrin 2 (R03194, EC 2.1.1.107). Catalysed by uroporphyrin-III C-methyltransferase: cobA (ETW23_05045), cobA (ETW23_07270).
Anthraniloyl-CoA <=> 2-Methylquinolin-4-ol. Anthraniloyl-CoA + 2 Malonyl-CoA <=> 2-Methylquinolin-4-ol + 3 CO2 + 3 CoA (R12049, EC 2.3.1.-). Catalysed by acyl carrier protein: ETW23_09455, ETW23_10450.
Indoleglycerol phosphate <=> Indole. Indoleglycerol phosphate <=> Indole + D-Glyceraldehyde 3-phosphate (R02340, EC 4.2.1.20). Catalysed by tryptophan synthase alpha chain: ETW23_03060; tryptophan synthase beta chain: trpB.
L-Methionine <=> S-Adenosyl-L-methionine. Orthophosphate + Diphosphate + S-Adenosyl-L-methionine <=> ATP + L-Methionine + H2O (R00177, EC 2.5.1.6). Catalysed by S-adenosylmethionine synthetase: ETW23_01250.
L-4-Hydroxyphenylglycine + L-Arginine + L-Serine <=> Nocardicin G. 5 ATP + 3 L-4-Hydroxyphenylglycine + L-Arginine + L-Serine + H2O <=> 5 AMP + 5 Diphosphate + Nocardicin G + L-4-Hydroxyphenylglycyl-L-arginine (R10880). Catalysed by MbtH protein: ETW23_03140.
L-Tryptophan <=> Tryptamine. L-Tryptophan <=> Tryptamine + CO2 (R00685, EC 4.1.1.105, 4.1.1.28). Catalysed by aromatic-L-amino-acid/L-tryptophan decarboxylase: ETW23_00040, ETW23_12250.
N6-Hydroxy-L-lysine <=> N6-Acetyl-N6-hydroxy-L-lysine. Acetyl-CoA + N6-Hydroxy-L-lysine <=> CoA + N6-Acetyl-N6-hydroxy-L-lysine (R03168, EC 2.3.1.102). Catalysed by acetyl CoA:N6-hydroxylysine acetyl transferase: ETW23_03120.
L-Arogenate <=> L-Tyrosine. L-Arogenate + NAD+ <=> L-Tyrosine + CO2 + NADH + H+ (R00732, EC 1.3.1.43). Catalysed by cyclohexadieny/prephenate dehydrogenase: ETW23_13890.
L-Arogenate <=> L-Phenylalanine. L-Arogenate <=> L-Phenylalanine + H2O + CO2 (R00691, EC 4.2.1.51, 4.2.1.91). Catalysed by cyclohexadienyl dehydratase: ETW23_23070; prephenate dehydratase: ETW23_16750.
L-Glutamate + L-Cysteine => gamma-L-Glutamyl-L-cysteine. ATP + L-Glutamate + L-Cysteine <=> ADP + Orthophosphate + gamma-L-Glutamyl-L-cysteine (R00894, EC 6.3.2.2). Catalysed by glutamate---cysteine ligase: ETW23_16455.
trans,trans-Farnesyl diphosphate <=> di-trans,poly-cis-Undecaprenyl diphosphate. trans,trans-Farnesyl diphosphate + 8 Isopentenyl diphosphate <=> di-trans,poly-cis-Undecaprenyl diphosphate + 8 Diphosphate (R06447, EC 2.5.1.31). Catalysed by undecaprenyl diphosphate synthase: ETW23_08745.
trans,trans-Farnesyl diphosphate <=> all-trans-Octaprenyl diphosphate. trans,trans-Farnesyl diphosphate + 5 Isopentenyl diphosphate <=> all-trans-Octaprenyl diphosphate + 5 Diphosphate (R09248, EC 2.5.1.90). Catalysed by octaprenyl-diphosphate synthase: ETW23_16255.
Acyl-carrier protein + Malonyl-CoA <=> Malonyl-[acyl-carrier protein]. Malonyl-CoA + Acyl-carrier protein <=> CoA + Malonyl-[acyl-carrier protein] (R01626, EC 2.3.1.39). Catalysed by [acyl-carrier-protein] S-malonyltransferase: fabD (ETW23_10460), ETW23_19615.
Acetyl-CoA <=> Malonyl-CoA. ATP + Acetyl-CoA + HCO3- <=> ADP + Orthophosphate + Malonyl-CoA (R00742, EC 6.4.1.2). Catalysed by acetyl-CoA carboxylase, biotin carboxylase subunit: accC (ETW23_08405); acetyl-CoA carboxylase carboxyl transferase subunit alpha: ETW23_17100; acetyl-CoA carboxylase carboxyl transferase subunit beta: ETW23_21530; acetyl-CoA carboxylase biotin carboxyl carrier protein: accB (ETW23_08410).

The pathway described above: Biosynthesis of secondary metabolites - Leisingera sp. NJS201
KEGG pathway lev01110
Class: Pathway map
